bin_010 (David-Lee86/min-com-choc): CDP-diacylglycerol biosynthesis II
Organism: an organism or community that the file does not name
4 reactions and 7 genes.

1. sn-Glycerol-3-phosphate:NAD+ 2-oxidoreductase (GLYC3PDEHYDROGBIOSYN-RXN)
   glycerone phosphate + NAD(P)H + H+ → sn-glycerol 3-phosphate + NAD(P)+  (cytosol)
   Genes: bin_010_contig26_179062_179808_+

2. Glycerol-3-phosphate O-acyltransferase (RXN-10462)
   an acyl-[acyl-carrier protein] + sn-glycerol 3-phosphate → a 2-lysophosphatidate + a soluble [acyl-carrier protein]  (cytosol)
   Genes: (bin_010_contig34_67372_68478_+) or (bin_010_contig13_247472_248320_-)

3. 1-acylglycerol-3-phosphate O-acyltransferase (1-ACYLGLYCEROL-3-P-ACYLTRANSFER-RXN)
   an acyl-[acyl-carrier protein] + a 2-lysophosphatidate → a phosphatidate + a soluble [acyl-carrier protein]  (cytosol)
   Genes: (bin_010_contig13_266127_266960_+) or (bin_010_contig18_171406_172413_+)

4. CDP diglyceride pyrophosphorylase (CDPDIGLYSYN-RXN)
   CTP + a phosphatidate + H+ → a CDP-diacylglycerol + diphosphate  (cytosol)
   Genes: (bin_010_contig13_147846_148097_+) or (bin_010_contig13_147270_147809_+)